Organism: Saccharomyces cerevisiae S288C
Source: YMDB

## Proteins
Probable 1-acyl-sn-glycerol-3-phosphate acyltransferase (SLC1, YDL052C, P33333); Glycerol-3-phosphate O-acyltransferase 1 (GPT1, YBL011W, P32784); Glycerol-3-phosphate O-acyltransferase 2 (GPT2, YKR067W, P36148); Lysophospholipid acyltransferase (ALE1, YOR175C, Q08548); CDP-diacylglycerol--glycerol-3-phosphate 3-phosphatidyltransferase (PGS1, YCL004W, P25578); Phosphatidate cytidylyltransferase (CDS1, YBR029C, P38221); Cardiolipin synthase (CRD1, YDL142C, Q07560); Lipase 5 (TGL5, YOR081C, Q12043); Lipase 4 (TGL4, YKR089C, P36165); Phosphatidylglycerophosphatase GEP4, mitochondrial (GEP4, YHR100C, P38812); Taz1p (N1NWI7); Cld1p (N1P9W4); Mitochondrial distribution and morphology protein 35 (MDM35, YKL053C-A, O60200); Mitochondrial distribution and morphology protein 10 (MDM10, YAL010C, P18409); Maintenance of mitochondrial morphology protein 1 (MMM1, YLL006W, P41800); Mitochondrial distribution and morphology protein 34 (MDM34, YGL219C, P53083); Phosphatidate cytidylyltransferase, mitochondrial (TAM41, YGR046W, P53230); Protein UPS1, mitochondrial (UPS1, YLR193C, Q05776); Lysophosphatidic acid:oleoyl-CoA acyltransferase 1 (LOA1, YPR139C, Q06508); Mitochondrial distribution and morphology protein 12 (MDM12, YOL009C, Q92328)

## Metabolites
Coenzyme A; Glycerol 3-phosphate; Pyrophosphate; LPA(16:0/0:0); Cytidine triphosphate; Palmityl-CoA; Dihydroxyacetone phosphate; Cytidine monophosphate; NADPH; NADP; hexadec-2-enoyl-CoA; palmitoyl-CoA; hydron; water; phosphate; PA(16:0/16:1(9Z)); CL(12:0/14:0/23:1(11Z)/23:1(11Z)); 1-MLCL(0:0/16:0/16:0/16:0); 2-MLCL(16:0/16:0/16:0/0:0); CDP-DG(12:0/14:0); CDP-DG(23:1(11Z)/23:1(11Z)); PA(12:0/14:0); PGP(16:0/16:0); PG(16:0/16:0); Glycerone phosphate

## Reactions of these enzymes among the pathway's metabolites
1. PA(12:0/14:0) + Hydrogen Ion + Cytidine triphosphate => Pyrophosphate + CDP-DG(12:0/14:0); enzyme: Phosphatidate cytidylyltransferase (CDS1), Phosphatidate cytidylyltransferase, mitochondrial (TAM41)
2. CDP-DG(12:0/14:0) + Glycerol 3-phosphate => PGP(16:0/16:0) + Hydrogen Ion + Cytidine monophosphate; enzyme: CDP-diacylglycerol--glycerol-3-phosphate 3-phosphatidyltransferase (PGS1)
3. PGP(16:0/16:0) + water => phosphate + PG(16:0/16:0); enzyme: Phosphatidylglycerophosphatase GEP4, mitochondrial (GEP4)
4. PG(16:0/16:0) + CDP-DG(23:1(11Z)/23:1(11Z)) => Cytidine monophosphate + Hydrogen Ion + CL(12:0/14:0/23:1(11Z)/23:1(11Z)); enzyme: Cardiolipin synthase (CRD1)
5. CL(12:0/14:0/23:1(11Z)/23:1(11Z)) => 1-MLCL(0:0/16:0/16:0/16:0); enzyme: Cld1p (N1P9W4)
6. 2-MLCL(16:0/16:0/16:0/0:0) => CL(12:0/14:0/23:1(11Z)/23:1(11Z)); enzyme: Taz1p (N1NWI7)

Pathway: Cardiolipin Biosynthesis CL(12:0/14:0/23:1(11Z)/23:1(11Z)) (PW006354)